Cardiolipin Biosynthesis CL(16:0/22:6(4Z,7Z,10Z,13Z,16Z,19Z)/20:3(11Z,14Z,17Z)/20:3(11Z,14Z,17Z)) (SMP0208233)

Organism: Homo sapiens
Category: Metabolite Pathway / Metabolic

Description:
Cardiolipin (CL) is an important component of the inner mitochondrial membrane where it constitutes about 20% of the total lipid composition. It is essential for the optimal function of numerous enzymes that are involved in mitochondrial energy metabolism (Wikipedia). Cardiolipin biosynthesis occurs mainly in the mitochondria, but there also exists an alternative synthesis route for CDP-diacylglycerol that takes place in the endoplasmic reticulum. This second route may supplement this pathway. All membrane-localized enzymes are coloured dark green in the image. First, dihydroxyacetone phosphate (or glycerone phosphate) from glycolysis is used by the cytosolic enzyme glycerol-3-phosphate dehydrogenase [NAD(+)] to synthesize sn-glycerol 3-phosphate. Second, the mitochondrial outer membrane enzyme glycerol-3-phosphate acyltransferase esterifies an acyl-group to the sn-1 position of sn-glycerol 3-phosphate to form 1-acyl-sn-glycerol 3-phosphate (lysophosphatidic acid or LPA). Third, the enzyme 1-acyl-sn-glycerol-3-phosphate acyltransferase converts LPA into phosphatidic acid (PA or 1,2-diacyl-sn-glycerol 3-phosphate) by esterifying an acyl-group to the sn-2 position of the glycerol backbone. PA is then transferred to the inner mitochondrial membrane to continue cardiolipin synthesis. Fourth, magnesium-dependent phosphatidate cytidylyltransferase catalyzes the conversion of PA into CDP-diacylglycerol. Fifth, CDP-diacylglycerol--glycerol-3-phosphate 3-phosphatidyltransferase synthesizes phosphatidylglycerophosphate (PGP). Sixth, phosphatidylglycerophosphatase and protein-tyrosine phosphatase dephosphorylates PGP to form phosphatidylglycerol (PG). Last, cardiolipin synthase catalyzes the synthesis of cardiolipin by transferring a phosphatidyl group from a second CDP-diacylglycerol to PG. It requires a divalent metal cation cofactor.

Reactions among these elements:
1. Dihydroxyacetone phosphate + NADH => Glycerol 3-phosphate + NAD; enzyme: Glycerol-3-phosphate dehydrogenase [NAD(+)], cytoplasmic (GPD1)
2. LysoPA(16:0/0:0) + Docosahexaenoyl-CoA => PA(16:0/22:6(4Z,7Z,10Z,13Z,16Z,19Z)) + Coenzyme A; enzyme: 1-Acyl-sn-glycerol-3-phosphate acyltransferase epsilon (AGPAT5)
3. Cytidine triphosphate + PA(16:0/22:6(4Z,7Z,10Z,13Z,16Z,19Z)) => Pyrophosphate + CDP-DG(16:0/22:6(4Z,7Z,10Z,13Z,16Z,19Z)); enzyme: Phosphatidate cytidylyltransferase 2 (CDS2)
4. CDP-DG(16:0/22:6(4Z,7Z,10Z,13Z,16Z,19Z)) + Glycerol 3-phosphate => PGP(16:0/22:6(4Z,7Z,10Z,13Z,16Z,19Z)) + Cytidine monophosphate; enzyme: CDP-diacylglycerol--glycerol-3-phosphate 3-phosphatidyltransferase, mitochondrial (PGS1)

Proteins:
Glycerol-3-phosphate dehydrogenase [NAD(+)], cytoplasmic (GPD1, P21695); 1-Acyl-sn-glycerol-3-phosphate acyltransferase epsilon (AGPAT5, Q9NUQ2); Phosphatidate cytidylyltransferase 2 (CDS2, O95674); CDP-diacylglycerol--glycerol-3-phosphate 3-phosphatidyltransferase, mitochondrial (PGS1, Q32NB8); Phosphatidylglycerophosphatase and protein-tyrosine phosphatase 1 (PTPMT1, Q8WUK0); Cardiolipin synthase (CRLS1, Q9UJA2); Glycerol-3-phosphate acyltransferase

Genes in the diagram:
GPAM

Metabolites:
CDP-DG(16:0/22:6(4Z,7Z,10Z,13Z,16Z,19Z)); Coenzyme A; Cytidine monophosphate; Cytidine triphosphate; Dihydroxyacetone phosphate; Docosahexaenoyl-CoA; Glycerol 3-phosphate; Hydrogen Ion; LysoPA(16:0/0:0); NAD; NADH; PA(16:0/22:6(4Z,7Z,10Z,13Z,16Z,19Z)); PG(16:0/16:0); PGP(16:0/22:6(4Z,7Z,10Z,13Z,16Z,19Z)); Phosphate; Pyrophosphate; Water

References:
PMID 16678169, PMID 21173190, PMID 22409430, PMID 16460752, PMID 24549054, PMID 7772607, PMID 14702039, PMID 17974005